Path2Models BMID000000142506: beta-Alanine metabolism
Organism: Neisseria meningitidis serogroup B (strain G2136)
3 reactions and 3 genes.
The model assigns no subsystems; reactions are grouped by the KEGG pathway of their KEGG reaction, so a group may be only a fragment of its pathway. Arrows are two-way because the pipeline did not curate directions.

- H(+) + 5'-S-methyl-5'-thioadenosine + spermine(4+) <-> spermidine(3+) + S-adenosylmethioninaminium in the intracellular. S-adenosylmethioninamine:spermidine 3-aminopropyltransferase (EC 2.5.1.16, 2.5.1.22), encoded by NMBG2136_0802. KEGG R02869.
- H(+) + diphosphate(3-) + AMP + (R)-pantothenate <-> beta-alanine zwitterion + ATP + (R)-pantoate in the intracellular. (R)-Pantoate:beta-alanine ligase (AMP-forming) (EC 6.3.2.1), encoded by NMBG2136_0806. KEGG R02473.
- H(+) + L-aspartate(1-) <-> CO(2) + beta-alanine zwitterion in the intracellular. L-aspartate 1-carboxy-lyase (beta-alanine-forming) (EC 4.1.1.11, 4.1.1.15), encoded by NMBG2136_1189. KEGG R00489.

Genes: NMBG2136_0802, NMBG2136_0806, NMBG2136_1189